Glycine and Serine Metabolism in an organism or community that the file does not name
Subsystem of SRR9220522.asm1 (Gibbons-Lab/2021_microbiome_course_data), a genome-scale metabolic model of an organism or community that the file does not name. It holds 11 reactions and 15 genes.
The model file names no subsystems; reactions are grouped by the subsystem or pathway that their identifiers have in BiGG, VMH, KEGG or MetaCyc, so a group may be only a fragment of its pathway.

- (S)-2-Hydroxyglutarate + NAD+ <=> 2-Oxoglutarate + H+ + NADH in the cytosol. (S)-alpha-hydroxyglutarate dehydrogenase (EC 1.1.1.272, 1.1.1.399), encoded by k141_17_140.
- ATP + (R)-Glycerate => D-Glycerate 2-phosphate + ADP + H+ in the cytosol. Glycerate kinase (EC 2.7.1.165, 2.7.1.31), encoded by k141_17_233.
- L-Aspartate 4-semialdehyde + H+ + NADH => L-Homoserine + NAD+ in the cytosol. Homoserine dehydrogenase  NADH   irreversible (EC 1.1.1.3), encoded by k141_20_91.
- 3-Phospho-D-glycerate + NAD+ => 3-Phosphohydroxypyruvate + H+ + NADH in the cytosol. Phosphoglycerate dehydrogenase (EC 1.1.1.95), encoded by k141_10_554 or k141_17_140 or k141_19_347.
- 3-Phosphohydroxypyruvate + L-Glutamate => 2-Oxoglutarate + O-Phospho-L-serine in the cytosol. Phosphoserine transaminase (EC 2.6.1.52), encoded by k141_19_427.
- H2O + O-Phospho-L-serine => Phosphate + L-Serine in the cytosol. Phosphoserine phosphatase (L-serine) (EC 3.1.3.3), encoded by k141_10_90 or k141_16_42 or (k141_10_90 and k141_19_57).
- L-Serine + 5,6,7,8-Tetrahydrofolate <=> Glycine + H2O + 5,10-Methylenetetrahydrofolate in the cytosol. Glycine hydroxymethyltransferase, reversible (EC 2.1.2.1), encoded by k141_10_479.
- L-Serine => Ammonium + Pyruvate in the cytosol. L-serine deaminase (EC 4.3.1.15, 4.3.1.17, 4.3.1.19), encoded by k141_10_209 or k141_12_4.
- H2O + O-Phospho-L-serine => Phosphate + L-Serine in the periplasm. Phospho-L-serine phosphatase (periplasmic) (EC 3.1.3.3), encoded by k141_13_29.
- D-Serine => Ammonium + Pyruvate in the cytosol. D-serine deaminase (EC 4.3.1.18), encoded by k141_10_209.
- NAD+ + L-Threonine => L-2-Amino-3-oxobutanoate + H+ + NADH in the cytosol. L-threonine dehydrogenase (EC 1.1.1.103), encoded by k141_10_382 or k141_19_447.

Genes: k141_17_140, k141_10_479, k141_17_233, k141_20_91, k141_10_554, k141_19_347, k141_19_427, k141_10_90, k141_16_42, k141_19_57, k141_13_29, k141_10_209, k141_12_4, k141_10_382, k141_19_447